One subsystem of output (mishakula-group/BioEMMA_article), a genome-scale metabolic model of an organism or community that the file does not name: 13 reactions and 8 genes.

1. (S)-malate:NAD+ oxidoreductase, EC 1.1.1.37
   NAD + L-Malate ⇌ H+ + NADH + Oxaloacetate  (cytosol)
   Genes: GJPNBCKF_03447
   KEGG R00342; MetaNetX MNXR101439

2. acetyl-CoA:oxaloacetate C-acetyltransferase (thioester-hydrolysing), EC 2.3.3.3, 2.3.3.16, 2.3.3.1, 4.1.3.7
   H2O + Acetyl-CoA + Oxaloacetate → H+ + CoA + Citrate  (cytosol)
   Genes: GJPNBCKF_03352 or GJPNBCKF_03652
   KEGG R00351; MetaNetX MNXR96920

3. citrate hydroxymutase, EC 4.2.1.3, 4.2.1.4
   Citrate ⇌ Isocitrate  (cytosol)
   Genes: GJPNBCKF_00632 and (GJPNBCKF_01613 or GJPNBCKF_02909)
   KEGG R01324; MetaNetX MNXR95384

4. isocitrate glyoxylate-lyase (succinate-forming), EC 4.1.3.1
   Isocitrate ⇌ Glyoxalate + Succinate  (cytosol)
   Genes: GJPNBCKF_01701
   KEGG R00479; MetaNetX MNXR100789

5. isocitrate glyoxylate-lyase (succinate-forming), EC 4.1.3.1
   D-threo-Isocitric acid ⇌ Glyoxalate + Succinate  (cytosol)
   Genes: GJPNBCKF_01701

6. isocitrate glyoxylate-lyase (succinate-forming), EC 4.1.3.1
   D-erythro-Isocitric acid ⇌ Glyoxalate + Succinate  (cytosol)
   Genes: GJPNBCKF_01701

7. acetyl-CoA:glyoxylate C-acetyltransferase (thioester-hydrolysing, carboxymethyl-forming), EC 2.3.3.9, 4.1.3.2
   H2O + Glyoxalate + Acetyl-CoA → H+ + CoA + L-Malate  (cytosol)
   Genes: GJPNBCKF_02438
   KEGG R00472; MetaNetX MNXR101347

8. isocitrate hydro-lyase (cis-aconitate-forming), EC 4.2.1.3, 4.2.1.4
   Isocitrate ⇌ H2O + cis-Aconitate  (cytosol)
   Genes: GJPNBCKF_00632 and (GJPNBCKF_01613 or GJPNBCKF_02909)
   KEGG R01900; MetaNetX MNXR95387

9. citrate hydro-lyase (cis-aconitate-forming), EC 4.2.1.3, 4.2.1.4
   Citrate ⇌ H2O + cis-Aconitate  (cytosol)
   Genes: GJPNBCKF_00632 and (GJPNBCKF_01613 or GJPNBCKF_02909)
   KEGG R01325; MetaNetX MNXR95386

10. isocitrate hydro-lyase (cis-aconitate-forming), EC 4.2.1.3, 4.2.1.4
   D-threo-Isocitric acid ⇌ H2O + cis-Aconitate  (cytosol)
   Genes: GJPNBCKF_00632 and (GJPNBCKF_01613 or GJPNBCKF_02909)

11. isocitrate hydro-lyase (cis-aconitate-forming), EC 4.2.1.3, 4.2.1.4
   D-erythro-Isocitric acid ⇌ H2O + cis-Aconitate  (cytosol)
   Genes: GJPNBCKF_00632 and (GJPNBCKF_01613 or GJPNBCKF_02909)

12. citrate hydroxymutase, EC 4.2.1.3, 4.2.1.4
   Citrate ⇌ D-threo-Isocitric acid  (cytosol)
   Genes: GJPNBCKF_00632 and (GJPNBCKF_01613 or GJPNBCKF_02909)

13. citrate hydroxymutase, EC 4.2.1.3, 4.2.1.4
   Citrate ⇌ D-erythro-Isocitric acid  (cytosol)
   Genes: GJPNBCKF_00632 and (GJPNBCKF_01613 or GJPNBCKF_02909)

Subsystem: glyoxylate cycle